One subsystem of iCN718 strain model 470.1822, a genome-scale metabolic model of Acinetobacter baumannii strain 470.1822: 8 reactions.

Boundary reactions, cytosol, leaves the system: L-Methionine; protein; RNA c; Cav c; Phospholipid c; Lipids c; Lps c; Biomass: total.

Subsystem: Intracellular demand